Path2Models BMID000000141830: Fatty acid degradation
Organism: Rickettsia japonica (strain ATCC VR-1363 / YH)
3 reactions and 2 genes.
The model assigns no subsystems; reactions are grouped by the KEGG pathway of their KEGG reaction, so a group may be only a fragment of its pathway. Arrows are two-way because the pipeline did not curate directions.

reaction | equation | compartment | EC | gene rule | PMID
Long-chain-fatty-acid:[acyl-carrier-protein] ligase (AMP-forming) | ATP + oleate + holo-[acyl-carrier protein] <-> diphosphate(3-) + AMP + acyl-[acyl-carrier protein] | intracellular | 6.2.1.20 | RJP_RS04740 [RJP_0684] | -
butanoyl-CoA:acetyl-CoA C-butanoyltransferase | CoA + 3-oxohexanoyl-CoA <-> acetyl-CoA(4-) + butanoyl-CoA | intracellular | 2.3.1.155, 2.3.1.16, 2.3.1.9 | RJP_RS05825 [RJP_0837] | -
Acetyl-CoA:acetyl-CoA C-acetyltransferase | CoA + acetoacetyl-CoA(4-) <-> 2 acetyl-CoA(4-) | intracellular | 2.3.1.16, 2.3.1.9 | RJP_RS05825 [RJP_0837] | -